Lactobacillus senmaizukei DSM 21775 = NBRC 103853 (Tjmoutinho/Lactobacillus): Terpenoid backbone biosynthesis
Organism: Levilactobacillus senmaizukei DSM 21775 = NBRC 103853
9 reactions and 9 genes.
The model file names no subsystems; reactions are grouped by the subsystem or pathway that their identifiers have in BiGG, VMH, KEGG or MetaCyc, so a group may be only a fragment of its pathway.

1. ATP:(R)-mevalonate 5-phosphotransferase (rxn01607_c), EC 2.7.1.36
   ATP + Mevalonic acid <-> ADP + H+ + 5-phosphomevalonate  (cytosol)
   Genes: 1423803_._3_._peg_._2166 or 1423803_._3_._peg_._2097

2. ATP:(R)-5-phosphomevalonate phosphotransferase (rxn02322_c), EC 2.7.4.2
   ATP + H+ + 5-phosphomevalonate <-> ADP + 5-diphosphomevalonate  (cytosol)
   Genes: 1423803_._3_._peg_._2168

3. ATP:(R)-5-diphosphomevalonate carboxy-lyase (adding ATP; isopentenyl-diphosphate-forming) (rxn00829_c), EC 4.1.1.33
   ATP + 5-diphosphomevalonate -> ADP + Phosphate + CO2 + Isopentenyldiphosphate  (cytosol)
   Genes: 1423803_._3_._peg_._2167

4. trans,trans-Farnesyl-diphosphate:isopentenyl-diphosphate farnesyltranstransferase (rxn01486_c), EC 2.5.1.29
   Isopentenyldiphosphate + Farnesyldiphosphate -> PPi + H+ + Geranylgeranyl diphosphate  (cytosol)
   Genes: 1423803_._3_._peg_._848

5. Isopentenyl-diphosphate delta3-delta2-isomerase (rxn00830_c), EC 5.3.3.2
   Isopentenyldiphosphate <-> DMAPP  (cytosol)
   Genes: 1423803_._3_._peg_._2169

6. Dimethylallyl-diphosphate:isopentenyl-diphosphate (rxn01213_c), EC 2.5.1.1
   Isopentenyldiphosphate + DMAPP -> PPi + H+ + Geranyldiphosphate  (cytosol)
   Genes: 1423803_._3_._peg_._643

7. Geranyl-diphosphate:isopentenyl-diphosphate geranyltrans-transferase (rxn01466_c), EC 2.5.1.10
   Isopentenyldiphosphate + Geranyldiphosphate -> PPi + H+ + Farnesyldiphosphate  (cytosol)
   Genes: 1423803_._3_._peg_._643 or 1423803_._3_._peg_._643

8. Undecaprenyl diphosphate synthase (rxn09345_c), EC 2.5.1.31
   8 Isopentenyldiphosphate + Farnesyldiphosphate <-> 8 PPi + 8 H+ + Bactoprenyl diphosphate  (cytosol)
   Genes: 1423803_._3_._peg_._1531

9. (R)-Mevalonate:NAD+ oxidoreductase (CoA-acetylating) (rxn01500_c), EC 1.1.1.88
   2 NAD + CoA + Mevalonic acid <-> 2 NADH + 2 H+ + HMG-CoA  (cytosol)
   Genes: 1423803_._3_._peg_._1420

Genes: 1423803_._3_._peg_._848, 1423803_._3_._peg_._2169, 1423803_._3_._peg_._2167, 1423803_._3_._peg_._2166, 1423803_._3_._peg_._2097, 1423803_._3_._peg_._1420, 1423803_._3_._peg_._643, 1423803_._3_._peg_._2168, 1423803_._3_._peg_._1531